glycolateanerobicNO3 (SBRG/MetPath): Lipopolysaccharide Biosynthesis / Recycling
Organism: Escherichia coli str. K-12 substr. MG1655
71 reactions and 56 genes.

1. Enterobacterial common antigen transferase (flippase, cytoplasm to periplasm)
   Undecaprenyl-diphospho N-acetylglucosamine-N-acetylmannosaminuronate-N-acetamido-4,6-dideoxy-D-galactose [cytosol] -> Undecaprenyl-diphospho N-acetylglucosamine-N-acetylmannosaminuronate-N-acetamido-4,6-dideoxy-D-galactose [periplasm]
   Genes: wzxE [b3792]

2. Enterobacterial common antigen polymerase (periplasm)
   2 Undecaprenyl-diphospho N-acetylglucosamine-N-acetylmannosaminuronate-N-acetamido-4,6-dideoxy-D-galactose -> (enterobacterial common antigen)x2 undecaprenyl-diphosphate + H+ + Undecaprenyl diphosphate  (periplasm)
   Genes: wzyE [b3793] and wzzE [b3785]

3. Enterobacterial common antigen polymerase (periplasm)
   (enterobacterial common antigen)x2 undecaprenyl-diphosphate + Undecaprenyl-diphospho N-acetylglucosamine-N-acetylmannosaminuronate-N-acetamido-4,6-dideoxy-D-galactose -> (enterobacterial common antigen)x3 undecaprenyl-diphosphate + H+ + Undecaprenyl diphosphate  (periplasm)
   Genes: wzyE [b3793] and wzzE [b3785]

4. Enterobacterial common antigen polymerase (periplasm)
   (enterobacterial common antigen)x3 undecaprenyl-diphosphate + Undecaprenyl-diphospho N-acetylglucosamine-N-acetylmannosaminuronate-N-acetamido-4,6-dideoxy-D-galactose -> (enterobacterial common antigen)x4 undecaprenyl-diphosphate + H+ + Undecaprenyl diphosphate  (periplasm)
   Genes: wzyE [b3793] and wzzE [b3785]

5. Enterobacterial common antigen (x4) O-antigen ligase (periplasm)
   Core oligosaccharide lipid A + (enterobacterial common antigen)x4 undecaprenyl-diphosphate -> (enterobacterial common antigen)x4 core oligosaccharide lipid A + H+ + Undecaprenyl diphosphate  (periplasm)
   Genes: waaL [b3622]

6. Enterobacterial common antigen (x4) core oligosaccharide lipid A transport via ABC system (periplasm to extracellular)
   ATP [cytosol] + H2O [cytosol] + (enterobacterial common antigen)x4 core oligosaccharide lipid A [periplasm] -> ADP [cytosol] + H+ [cytosol] + Phosphate [cytosol] + (enterobacterial common antigen)x4 core oligosaccharide lipid A [extracellular space]
   Genes: lptA [b3200] and lptB [b3201] and lptC [b3199] and lptF [b4261] and lptG [b4262]

7. Lipid A core kinase (periplasm)
   Core oligosaccharide lipid A + Undecaprenyl diphosphate -> Core oligosaccharide lipid A diphosphate + Undecaprenyl phosphate  (periplasm)
   Genes: lpxT [b2174]

8. Core oligosaccharide lipid A diphosphate transport via ABC system (periplasm to extracellular)
   ATP [cytosol] + H2O [cytosol] + Core oligosaccharide lipid A diphosphate [periplasm] -> ADP [cytosol] + H+ [cytosol] + Phosphate [cytosol] + Core oligosaccharide lipid A diphosphate [extracellular space]
   Genes: lptA [b3200] and lptB [b3201] and lptC [b3199] and lptF [b4261] and lptG [b4262]

9. Undecaprenyl phosphate transport (cytoplasm to periplasm)
   Undecaprenyl phosphate [periplasm] -> Undecaprenyl phosphate [cytosol]

10. Undecaprenyl phosphate-L-Ara4FN transferase
   Undecaprenyl phosphate + Uridine 5''-diphospho-{beta}-4-deoxy-4-formamido-L-arabinose -> Undecaprenyl phosphate-4-amino-4-formyl-L-arabinose + UDP  (cytosol)
   Genes: arnC [b2254]

11. Undecaprenyl phosphate-L-Ara4FN formylase
   H2O + Undecaprenyl phosphate-4-amino-4-formyl-L-arabinose -> Formate + Undecaprenyl phosphate-4-amino-4-deoxy-L-arabinose  (cytosol)
   Genes: arnD [b2256]

12. Transport (cytoplasm to periplasm)
   Undecaprenyl phosphate-4-amino-4-deoxy-L-arabinose [cytosol] -> Undecaprenyl phosphate-4-amino-4-deoxy-L-arabinose [periplasm]
   Genes: arnE [b4544] and arnF [b2258]

13. 4-amino-4-deoxy-L-arabinotransferase (LPS lipid A modification, periplasmic face of membrane))
   Core oligosaccharide lipid A + Undecaprenyl phosphate-4-amino-4-deoxy-L-arabinose -> 4-Amino-4-deoxy-L-arabinose modified core oligosaccharide lipid A + Undecaprenyl phosphate  (periplasm)
   Genes: arnT [b2257]

14. Arabinose modified core oligosaccharide lipid A transport via ABC system (periplasm to extracellular)
   ATP [cytosol] + H2O [cytosol] + 4-Amino-4-deoxy-L-arabinose modified core oligosaccharide lipid A [periplasm] -> ADP [cytosol] + H+ [cytosol] + Phosphate [cytosol] + 4-Amino-4-deoxy-L-arabinose modified core oligosaccharide lipid A [extracellular space]
   Genes: lptA [b3200] and lptB [b3201] and lptC [b3199] and lptF [b4261] and lptG [b4262]

15. KDO(2)-lipid IV A transport via ABC system (periplasm to extracellular)
   ATP [cytosol] + H2O [cytosol] + KDO(2)-lipid IV(A) [periplasm] -> ADP [cytosol] + H+ [cytosol] + Phosphate [cytosol] + KDO(2)-lipid IV(A) [extracellular space]
   Genes: lptA [b3200] and lptB [b3201] and lptC [b3199] and lptF [b4261] and lptG [b4262]

16. 3-deoxy -D-manno-octulosonic -acid 8-phosphate synthase, EC 2.5.1.55
   D-Arabinose 5-phosphate + H2O + Phosphoenolpyruvate -> 3-Deoxy-D-manno-octulosonate 8-phosphate + Phosphate  (cytosol)
   Genes: kdsA [b1215]

17. 3-deoxy-manno-octulosonate-8-phosphatase, EC 3.1.3.45
   H2O + 3-Deoxy-D-manno-octulosonate 8-phosphate -> 3-Deoxy-D-manno-2-octulosonate + Phosphate  (cytosol)
   Genes: kdsC [b3198]

18. 3-deoxy-manno-octulosonate cytidylyltransferase, EC 2.7.7.38
   CTP + 3-Deoxy-D-manno-2-octulosonate -> CMP-3-deoxy-D-manno-octulosonate + Diphosphate  (cytosol)
   Genes: kdsB [b0918]

19. 3-deoxy-D-manno-octulosonic acid transferase, EC 2.4.99.12
   CMP-3-deoxy-D-manno-octulosonate + 2,3,2'3'-Tetrakis(beta-hydroxymyristoyl)-D-glucosaminyl-1,6-beta-D-glucosamine 1,4'-bisphosphate -> CMP + H+ + KDO-lipid IV(A)  (cytosol)
   Genes: waaA [b3633]

20. 3-deoxy-D-manno-octulosonic acid transferase, EC 2.4.99.13
   CMP-3-deoxy-D-manno-octulosonate + KDO-lipid IV(A) -> CMP + H+ + KDO(2)-lipid IV(A)  (cytosol)
   Genes: waaA [b3633]

21. Endotoxin Synthesis (lauroyl transferase), EC 2.3.1.241
   Dodecanoyl-ACP (n-C12:0ACP) + KDO(2)-lipid IV(A) -> Acyl carrier protein + KDO(2)-lipid IV(A) with laurate  (cytosol)
   Genes: lpxL [b1054]

22. UDP-N-acetylglucosamine acyltransferase, EC 2.3.1.129
   (R)-3-Hydroxytetradecanoyl-[acyl-carrier protein] + UDP-N-acetyl-D-glucosamine <-> Acyl carrier protein + UDP-3-O-(3-hydroxytetradecanoyl)-N-acetylglucosamine  (cytosol)
   Genes: acpP [b1094] and lpxA [b0181]

23. UDP-3-O-acetylglucosamine deacetylase, EC 3.5.1.108
   H2O + UDP-3-O-(3-hydroxytetradecanoyl)-N-acetylglucosamine -> Acetate + UDP-3-O-(3-hydroxytetradecanoyl)-D-glucosamine  (cytosol)
   Genes: lpxC [b0096]

24. UDP-3-O-(3-hydroxymyristoyl)glucosamine acyltransferase, EC 2.3.1.191
   (R)-3-Hydroxytetradecanoyl-[acyl-carrier protein] + UDP-3-O-(3-hydroxytetradecanoyl)-D-glucosamine -> Acyl carrier protein + H+ + UDP-2,3-bis(3-hydroxytetradecanoyl)glucosamine  (cytosol)
   Genes: lpxD [b0179]

25. Lipid A disaccaride synthase, EC 2.4.1.182
   2,3-Bis(3-hydroxytetradecanoyl)-beta-D-glucosaminyl 1-phosphate + UDP-2,3-bis(3-hydroxytetradecanoyl)glucosamine -> H+ + Lipid A Disaccharide + UDP  (cytosol)
   Genes: lpxB [b0182]

26. Tetraacyldisaccharide 4'kinase, EC 2.7.1.130
   ATP + Lipid A Disaccharide -> ADP + H+ + 2,3,2'3'-Tetrakis(beta-hydroxymyristoyl)-D-glucosaminyl-1,6-beta-D-glucosamine 1,4'-bisphosphate  (cytosol)
   Genes: lpxK [b0915]

27. UDP-sugar hydrolase, EC 3.6.1.54
   H2O + UDP-2,3-bis(3-hydroxytetradecanoyl)glucosamine -> 2 H+ + 2,3-Bis(3-hydroxytetradecanoyl)-beta-D-glucosaminyl 1-phosphate + UMP  (cytosol)
   Genes: lpxH [b0524]

28. Endotoxin Synthesis (myristoyl transferase), EC 2.3.1.243
   KDO(2)-lipid IV(A) with laurate + Myristoyl-ACP (n-C14:0ACP) -> Acyl carrier protein + KDO(2)-lipid (A)  (cytosol)
   Genes: lpxM [b1855]

29. Heptosyltransferase I (LPS core synthesis), EC 2.4
   ADP-L-glycero-D-manno-heptose + KDO(2)-lipid (A) -> ADP + H+ + Heptosyl-kdo2-lipidA  (cytosol)
   Genes: waaC [b3621]

30. Heptosyltransferase II (LPS core synthesis), EC 2
   ADP-L-glycero-D-manno-heptose + Heptosyl-kdo2-lipidA -> ADP + H+ + Heptosyl-heptosyl-kdo2-lipidA  (cytosol)
   Genes: waaF [b3620]

31. LPS heptose kinase I (LPS core synthesis)
   ATP + Heptosyl-heptosyl-kdo2-lipidA -> ADP + H+ + Phospho-heptosyl-heptosyl-kdo2-lipidA  (cytosol)
   Genes: waaP [b3630]

32. Heptosyltransferase III (LPS core synthesis)
   ADP-L-glycero-D-manno-heptose + Phospho-heptosyl-heptosyl-kdo2-lipidA -> ADP + H+ + Heptosyl-phospho-heptosyl-heptosyl-kdo2-lipidA  (cytosol)
   Genes: waaQ [b3632]

33. LPS heptose kinase II (LPS core synthesis)
   ATP + Heptosyl-phospho-heptosyl-heptosyl-kdo2-lipidA -> ADP + H+ + Phospho-heptosyl-phospho-heptosyl-heptosyl-kdo2-lipidA  (cytosol)
   Genes: waaY [b3625]

34. 3-deoxy-D-manno-octulosonic acid transferase III (LPS core biosynthesis)
   CMP-3-deoxy-D-manno-octulosonate + Phospho-heptosyl-phospho-heptosyl-heptosyl-kdo2-lipidA -> CMP + H+ + Kdo-phospho-heptosyl-phospho-heptosyl-heptosyl-kdo2-lipidA  (cytosol)
   Genes: waaZ [b3624]

35. Rhamnosyltransferase I (LPS core biosynthesis)
   DTDP-L-rhamnose + Kdo-phospho-heptosyl-phospho-heptosyl-heptosyl-kdo2-lipidA -> DTDP + H+ + Inner core oligosaccharide lipid A (E coli)  (cytosol)
   Genes: waaS [b3629]

36. Glucosyltransferase I (LPS core synthesis)
   Inner core oligosaccharide lipid A (E coli) + UDPglucose -> Glucosyl-inner core oligosaccharide lipid A + H+ + UDP  (cytosol)
   Genes: waaG [b3631]

37. Galactosyltransferase I (LPS core synthesis)
   Glucosyl-inner core oligosaccharide lipid A + UDPglucose -> Galactosyl-glucosyl-inner core oligosaccharide lipid A + H+ + UDP  (cytosol)
   Genes: waaB [b3628]

38. Glucosyltransferase II (LPS core synthesis)
   Galactosyl-glucosyl-inner core oligosaccharide lipid A + UDPglucose -> Glucosyl-galactosyl-glucosyl-inner core oligosaccharide lipid A + H+ + UDP  (cytosol)
   Genes: waaO [b3627]

39. Glucosyltransferase III (LPS core synthesis)
   Glucosyl-galactosyl-glucosyl-inner core oligosaccharide lipid A + UDPglucose -> Glucosyl-glucosyl-galactosyl-glucosyl-inner core oligosaccharide lipid A + H+ + UDP  (cytosol)
   Genes: waaJ [b3626]

40. Heptosyltransferase IV (LPS core synthesis), EC 2.4.1.56
   ADP-L-glycero-D-manno-heptose + Glucosyl-glucosyl-galactosyl-glucosyl-inner core oligosaccharide lipid A -> ADP + Core oligosaccharide lipid A + H+  (cytosol)
   Genes: waaU [b3623]

41. Core oligosaccharide lipid A transport via ABC system (periplasm)
   ATP [cytosol] + Core oligosaccharide lipid A [cytosol] + H2O [cytosol] -> ADP [cytosol] + H+ [cytosol] + Phosphate [cytosol] + Core oligosaccharide lipid A [periplasm]
   Genes: msbA [b0914]

42. Core oligosaccharide lipid A transport via ABC system (periplasm to extracellular)
   ATP [cytosol] + H2O [cytosol] + Core oligosaccharide lipid A [periplasm] -> ADP [cytosol] + H+ [cytosol] + Phosphate [cytosol] + Core oligosaccharide lipid A [extracellular space]
   Genes: lptA [b3200] and lptB [b3201] and lptC [b3199] and lptF [b4261] and lptG [b4262]

43. Core oligosaccharide lipid A:hexadecanoate transferase (n-C16:0) (extracellular membrane)
   Core oligosaccharide lipid A + H+ + Hexadecanoate (n-C16:0) -> H2O + Hepta-acylated core oligosaccharide lipid A (E. coli)  (extracellular space)
   Genes: pagP [b0622]

44. O16 anitgen (x4) ligase (periplasm)
   Core oligosaccharide lipid A + (O16 antigen)x4 undecaprenyl diphosphate -> H+ + (O16 antigen)x4 core oligosaccharide lipid A + Undecaprenyl diphosphate  (periplasm)
   Genes: waaL [b3622]

45. O16 antigen (x4) core oligosaccharide lipid A transport via ABC system (periplasm to extracellular)
   ATP [cytosol] + H2O [cytosol] + (O16 antigen)x4 core oligosaccharide lipid A [periplasm] -> ADP [cytosol] + H+ [cytosol] + Phosphate [cytosol] + (O16 antigen)x4 core oligosaccharide lipid A [extracellular space]
   Genes: lptA [b3200] and lptB [b3201] and lptC [b3199] and lptF [b4261] and lptG [b4262]

46. Lipid A transport via ABC system (periplasm)
   ATP [cytosol] + H2O [cytosol] + KDO(2)-lipid (A) [cytosol] -> ADP [cytosol] + H+ [cytosol] + Phosphate [cytosol] + KDO(2)-lipid (A) [periplasm]
   Genes: msbA [b0914]

47. Lipid A transport via ABC system (periplasm to extracellular)
   ATP [cytosol] + H2O [cytosol] + KDO(2)-lipid (A) [periplasm] -> ADP [cytosol] + H+ [cytosol] + Phosphate [cytosol] + KDO(2)-lipid (A) [extracellular space]
   Genes: lptA [b3200] and lptB [b3201] and lptC [b3199] and lptF [b4261] and lptG [b4262]

48. Lipid A:hexadecanoate transferase (n-C16:0) (extracellular membrane)
   H+ + Hexadecanoate (n-C16:0) + KDO(2)-lipid (A) -> H2O + Hepta-acylated KDO(2)-lipid (A)  (extracellular space)
   Genes: pagP [b0622]

49. Phosphoethanolamine transferase (c-C16:1)
   KDO(2)-lipid (A) + Phosphatidylethanolamine (dihexadec-9enoyl, n-C16:1) -> 1,2-Diacyl-sn-glycerol (dihexadec-9-enoyl, n-C16:1) + Phosphoethanolamine KDO(2)-lipid (A)  (periplasm)
   Genes: eptB [b3546]

50. Phosphoethanolamine lipid A transport via ABC system (periplasm to extracellular)
   ATP [cytosol] + H2O [cytosol] + Phosphoethanolamine KDO(2)-lipid (A) [periplasm] -> ADP [cytosol] + H+ [cytosol] + Phosphate [cytosol] + Phosphoethanolamine KDO(2)-lipid (A) [extracellular space]
   Genes: lptA [b3200] and lptB [b3201] and lptC [b3199] and lptF [b4261] and lptG [b4262]

51. Phosphoethanolamine transferase (c-C16:1)
   KDO(2)-lipid (A) + Phosphatidylethanolamine (dioctadec-11-enoyl, n-C18:1) -> 1,2-Diacyl-sn-glycerol (dioctadec-11-enoyl, n-C18:1) + Phosphoethanolamine KDO(2)-lipid (A)  (periplasm)
   Genes: eptB [b3546]

52. Endotoxin Synthesis (palmitoleoyl ACP)
   Cis-hexadec-9-enoyl-[acyl-carrier protein] (n-C16:1) + KDO(2)-lipid IV(A) -> Acyl carrier protein + KDO(2)-lipid IV(A) with palmitoleoyl  (cytosol)
   Genes: lpxP [b2378]

53. Endotoxin Synthesis (myristoyl transferase)
   KDO(2)-lipid IV(A) with palmitoleoyl + Myristoyl-ACP (n-C14:0ACP) -> Acyl carrier protein + Cold adapted KDO(2)-lipid (A)  (cytosol)
   Genes: lpxM [b1855]

54. Lipid (cold) A transport via ABC system (periplasm)
   ATP [cytosol] + H2O [cytosol] + Cold adapted KDO(2)-lipid (A) [cytosol] -> ADP [cytosol] + H+ [cytosol] + Phosphate [cytosol] + Cold adapted KDO(2)-lipid (A) [periplasm]
   Genes: msbA [b0914]

55. Cold lipid A transport via ABC system (periplasm to extracellular)
   ATP [cytosol] + H2O [cytosol] + Cold adapted KDO(2)-lipid (A) [periplasm] -> ADP [cytosol] + H+ [cytosol] + Phosphate [cytosol] + Cold adapted KDO(2)-lipid (A) [extracellular space]
   Genes: lptA [b3200] and lptB [b3201] and lptC [b3199] and lptF [b4261] and lptG [b4262]

56. Rhamanosyl-N-acetylglucosamyl-undecaprenyl diphosphate O-acetyltransferase (LPS O16 antigen biosynthesis)
   Acetyl-CoA + Rhamanosyl-N-acetylglucosamyl-undecaprenyl diphosphate -> O-acetyl-rhamanosyl-N-acetylglucosamyl-undecaprenyl diphosphate + Coenzyme A  (cytosol)
   Genes: wbbJ [b2033]

57. Glucosyltransferase I (LPS O16 antigen biosynthesis)
   O-acetyl-rhamanosyl-N-acetylglucosamyl-undecaprenyl diphosphate + UDPglucose -> Glucosyl-O-acetyl-rhamanosyl-N-acetylglucosamyl-undecaprenyl diphosphate + H+ + UDP  (cytosol)
   Genes: wbbK [b2032]

58. Galactofuranosyltransferase (LPS O16 antigen biosynthesis)
   Glucosyl-O-acetyl-rhamanosyl-N-acetylglucosamyl-undecaprenyl diphosphate + UDP-D-galacto-1,4-furanose -> Galactofuranosyl-glucosyl-O-acetyl-rhamanosyl-N-acetylglucosamyl-undecaprenyl diphosphate + H+ + UDP  (cytosol)
   Genes: wbbI [b2034]

59. Glucosyltransferase II (LPS O16 antigen biosynthesis)
   Galactofuranosyl-glucosyl-O-acetyl-rhamanosyl-N-acetylglucosamyl-undecaprenyl diphosphate + UDPglucose -> H+ + O16 antigen undecaprenyl diphosphate + UDP  (cytosol)

60. O16 antigen (flippase, cytoplasm to periplasm)
   O16 antigen undecaprenyl diphosphate [cytosol] -> O16 antigen undecaprenyl diphosphate [periplasm]
   Genes: rfbX [b2037]

61. O16 antigen polymerase (periplasm)
   2 O16 antigen undecaprenyl diphosphate -> H+ + (O16 antigen)x2 undecaprenyl diphosphate + Undecaprenyl diphosphate  (periplasm)
   Genes: wbbH [b2035] and wzzB [b2027]

62. O16 antigen polymerase (periplasm)
   (O16 antigen)x2 undecaprenyl diphosphate + O16 antigen undecaprenyl diphosphate -> H+ + (O16 antigen)x3 undecaprenyl diphosphate + Undecaprenyl diphosphate  (periplasm)
   Genes: wbbH [b2035] and wzzB [b2027]

63. O16 antigen polymerase (periplasm)
   (O16 antigen)x3 undecaprenyl diphosphate + O16 antigen undecaprenyl diphosphate -> H+ + (O16 antigen)x4 undecaprenyl diphosphate + Undecaprenyl diphosphate  (periplasm)
   Genes: wbbH [b2035] and wzzB [b2027]

64. Sedoheptulose 7-phosphate isomerase, EC 5.3.1.28
   Sedoheptulose 7-phosphate -> D-Glycero-D-manno-heptose 7-phosphate  (cytosol)
   Genes: gmhA [b0222]

65. D-glycero-D-manno-heptose 7-phosphate kinase
   ATP + D-Glycero-D-manno-heptose 7-phosphate -> ADP + D-Glycero-D-manno-heptose 1,7-bisphosphate + H+  (cytosol)
   Genes: hldE [b3052]

66. D-glycero-D-manno-heptose 1,7-bisphosphate phosphatase
   D-Glycero-D-manno-heptose 1,7-bisphosphate + H2O -> D-Glycero-D-manno-heptose 1-phosphate + Phosphate  (cytosol)
   Genes: gmhB [b0200]

67. D-glycero-D-manno-hepose 1-phosphate adenyltransferase, EC 2.7.7.70
   ATP + D-Glycero-D-manno-heptose 1-phosphate + H+ -> ADP-D-glycero-D-manno-heptose + Diphosphate  (cytosol)
   Genes: hldE [b3052]

68. ADP-D-glycero-D-manno-heptose epimerase, EC 5.1.3.20
   ADP-D-glycero-D-manno-heptose -> ADP-L-glycero-D-manno-heptose  (cytosol)
   Genes: rfaD [b3619]

69. UDP-glucuronate C-4'' decarboxylase, EC 1.1.1.305
   Nicotinamide adenine dinucleotide + UDP-D-glucuronate -> CO2 + Nicotinamide adenine dinucleotide - reduced + UDP-4-keto-pyranose  (cytosol)
   Genes: arnA [b2255]

70. UDP-4''-ketopentose:UDP-4-amino-4-deoxy-L-arabinose aminotransferase, EC 2.6.1.87
   L-Glutamate + UDP-4-keto-pyranose <-> 2-Oxoglutarate + Uridine 5''-diphospho-{beta}-4-deoxy-4-amino-L-arabinose  (cytosol)
   Genes: arnB [b2253]

71. UDP-L-Ara4N formyltransferase, EC 2.1.2.13
   10-Formyltetrahydrofolate + Uridine 5''-diphospho-{beta}-4-deoxy-4-amino-L-arabinose -> H+ + 5,6,7,8-Tetrahydrofolate + Uridine 5''-diphospho-{beta}-4-deoxy-4-formamido-L-arabinose  (cytosol)
   Genes: arnA [b2255]

Genes: lptA, lptB, lptC, lptF, lptG, rfaD, lpxT, msbA, waaL, wzyE, wzzE, wzxE, lpxL, lpxM, lpxP, waaB, waaG, waaO, waaJ, hldE, gmhB, waaP, waaY, waaC, waaF, waaQ, waaU, kdsB, kdsC, kdsA, arnT, pagP, lpxB, waaA, waaZ, wbbH, wzzB, wbbJ, rfbX, wbbI, wbbK, eptB, waaS, gmhA, lpxK, lpxD, acpP, lpxA, arnA, arnB, lpxC, arnE, arnF, arnD, arnC, lpxH